One subsystem of Eubacterium_hallii_DSM_3353_kbase_refined (hzauzqy/Exogenous-Nutrients), a genome-scale metabolic model of Anaerobutyricum hallii DSM 3353: 3 reactions and 2 genes.

reaction | equation | compartment | EC | gene rule | PMID
Dimethylallyltranstransferase | Dimethylallyl diphosphate + Isopentenyl diphosphate -> Geranyl diphosphate + Diphosphate | cytosol | 2.5.1.1 | - | -
Geranyltranstransferase | Geranyl diphosphate + Isopentenyl diphosphate -> Farnesyl diphosphate + Diphosphate | cytosol | 2.5.1.10 | Eubacterium_hallii_DSM_3353.fna_assembly.RAST.CDS.2927 | -
Farnesyltranstransferase (Trans, Trans, Cis-Geranylgeranyl Diphosphate-Generating) | Farnesyl diphosphate + Isopentenyl diphosphate -> Diphosphate + trans,trans,cis-Geranylgeranyl diphosphate | cytosol | 2.5.1.- | Eubacterium_hallii_DSM_3353.fna_assembly.RAST.CDS.1925 | -

Subsystem: Cholesterol metabolism